Reactions with no subsystem in Saccharomyces cerevisiae S288C (part 28 of 121)
Subsystem of pcSecYeast_NG (edkerk/pcSecYeastSpecies), a genome-scale metabolic model of Saccharomyces cerevisiae S288C. It holds 21536 reactions and 874 genes.

5870. YDR062W_GPImisfoldII
   YDR062W_misf_G3 => YDR062W_misf_G4  (endoplasmic reticulum)

5871. YDR062W sec Cue1p Ubc6p Ubc7p Hrd1p Hrd3p Der1p complex
   YDR062W_misf_G4 => YDR062W_misf_G5  (endoplasmic reticulum)

5872. YDR062W_ERADM2_sec_Cue1p_Ubc6p_Ubc7p_Doa10p_complex
   YDR062W_misf_G4 => YDR062W_misf_G5  (endoplasmic reticulum)

5873. YDR062W_cycle_accumulation
   YDR062W_misf => YDR062W_misf2  (endoplasmic reticulum)

5874. YDR062W cycle accumulation sec acc kar2p complex
   140 H2O + 140 ATP + YDR062W_misf2 => 140 H+ + 140 phosphate + 140 ADP + YDR062W_misfolding_acc  (endoplasmic reticulum)

5875. YDR062W ERAD sec Dsk2p Rad23p Uba1p complex
   YDR062W_misf_G6 => YDR062W_misfolding  (cytoplasm)

5876. YDR062W_degradation_misfolding_c
   YDR062W_misfolding => YDR062W_subunit  (cytoplasm)

5877. r_YDR062W_subunit_degradation
   729 H2O + 729 ATP + YDR062W_subunit => 729 H+ + 729 phosphate + 29 L-glutamate + 15 L-methionine + 31 L-alanine + 17 L-glutamine + 729 ADP + 33 L-aspartate + 41 L-glycine + 34 L-arginine + 19 L-asparagine + 40 L-serine + 14 L-cysteine + 12 L-histidine + 39 L-isoleucine + 30 L-proline + 29 L-threonine + 4 L-tryptophan + 26 L-tyrosine + 58 L-leucine + 33 L-lysine + 24 L-phenylalanine + 34 L-valine  (cytoplasm)

5878. YDR062W_COPII_TransM_ERGL1B_sec_Sec12p_Sar1p_Sec23p_Sec24p_Bet1p_Bos1p_complex Pre budding complex forming for soluble proteins
   H2O + GTP + YDR062W => H+ + phosphate + GDP + YDR062W_COP_coated  (endoplasmic reticulum)

5879. YDR062W Mature
   YDR062W => YDR062W_mature  (Golgi)

5880. YDR093W ERAD misfold sec Kar2p complex
   40 H2O + 40 ATP + YDR093W => 40 H+ + 40 phosphate + 40 ADP + YDR093W_misf  (endoplasmic reticulum)

5881. YDR093W_ERAD2B
   YDR093W_misf => YDR093W_misf_G1  (endoplasmic reticulum)

5882. YDR093W_ER no real function3
   YDR093W_misf_G1 => YDR093W_misf_G2  (endoplasmic reticulum)

5883. YDR093W_ER no real function4
   YDR093W_misf_G2 => YDR093W_misf_G3  (endoplasmic reticulum)

5884. YDR093W_GPImisfoldII
   YDR093W_misf_G3 => YDR093W_misf_G4  (endoplasmic reticulum)

5885. YDR093W_Survaliancecplx formation of misfoled protein_Yos9p_Hrd3p_Hrd1p_Usa1p_Der1p
   YDR093W_misf_G4 => YDR093W_misf_G5  (endoplasmic reticulum)

5886. YDR093W_cycle_accumulation
   YDR093W_misf => YDR093W_misf2  (endoplasmic reticulum)

5887. YDR093W cycle accumulation sec acc kar2p complex
   400 H2O + 400 ATP + YDR093W_misf2 => 400 H+ + 400 phosphate + 400 ADP + YDR093W_misfolding_acc  (endoplasmic reticulum)

5888. YDR093W ERAD sec Dsk2p Rad23p Uba1p complex
   YDR093W_misf_G6 => YDR093W_misfolding  (cytoplasm)

5889. YDR093W_degradation_misfolding_c
   YDR093W_misfolding => YDR093W_subunit  (cytoplasm)

5890. r_YDR093W_subunit_degradation
   2095 H2O + 2095 ATP + YDR093W_subunit => 2095 H+ + 2095 phosphate + 106 L-glutamate + 31 L-methionine + 88 L-alanine + 51 L-glutamine + 2095 ADP + 107 L-aspartate + 98 L-glycine + 95 L-arginine + 93 L-asparagine + 122 L-serine + 27 L-cysteine + 23 L-histidine + 98 L-isoleucine + 57 L-proline + 94 L-threonine + 21 L-tryptophan + 57 L-tyrosine + 153 L-leucine + 99 L-lysine + 79 L-phenylalanine + 114 L-valine  (cytoplasm)

5891. YDR093W_COPII_TransM_ERGL1B_sec_Sec12p_Sar1p_Sec23p_Sec24p_Bet1p_Bos1p_complex Pre budding complex forming for soluble proteins
   H2O + GTP + YDR093W => H+ + phosphate + GDP + YDR093W_COP_coated  (endoplasmic reticulum)

5892. YDR093W Mature
   YDR093W => YDR093W_mature  (Golgi)

5893. YDR098C folding into n
   YDR098C_peptide => YDR098C_folding  (nucleus)

5894. YDR098C Misfolding
   YDR098C_folding => YDR098C_misfolding  (nucleus)

5895. YDR098C Misfolding
   YDR098C_misfolding => YDR098C_subunit  (nucleus)

5896. YDR105C ERAD misfold sec Kar2p complex
   12 H2O + 12 ATP + YDR105C => 12 H+ + 12 phosphate + 12 ADP + YDR105C_misf  (endoplasmic reticulum)

5897. YDR105C_ERAD2B
   YDR105C_misf => YDR105C_misf_G1  (endoplasmic reticulum)

5898. YDR105C_ER no real function3
   YDR105C_misf_G1 => YDR105C_misf_G2  (endoplasmic reticulum)

5899. YDR105C_ER no real function4
   YDR105C_misf_G2 => YDR105C_misf_G3  (endoplasmic reticulum)

5900. YDR105C_GPImisfoldII
   YDR105C_misf_G3 => YDR105C_misf_G4  (endoplasmic reticulum)

5901. YDR105C_Survaliancecplx formation of misfoled protein_Yos9p_Hrd3p_Hrd1p_Usa1p_Der1p
   YDR105C_misf_G4 => YDR105C_misf_G5  (endoplasmic reticulum)

5902. YDR105C_cycle_accumulation
   YDR105C_misf => YDR105C_misf2  (endoplasmic reticulum)

5903. YDR105C cycle accumulation sec acc kar2p complex
   120 H2O + 120 ATP + YDR105C_misf2 => 120 H+ + 120 phosphate + 120 ADP + YDR105C_misfolding_acc  (endoplasmic reticulum)

5904. YDR105C ERAD sec Dsk2p Rad23p Uba1p complex
   YDR105C_misf_G6 => YDR105C_misfolding  (cytoplasm)

5905. YDR105C_degradation_misfolding_c
   YDR105C_misfolding => YDR105C_subunit  (cytoplasm)

5906. r_YDR105C_subunit_degradation
   587 H2O + 587 ATP + YDR105C_subunit => 587 H+ + 587 phosphate + 16 L-glutamate + 12 L-methionine + 33 L-alanine + 14 L-glutamine + 587 ADP + 17 L-aspartate + 28 L-glycine + 12 L-arginine + 23 L-asparagine + 43 L-serine + 12 L-cysteine + 6 L-histidine + 31 L-isoleucine + 12 L-proline + 39 L-threonine + 13 L-tryptophan + 22 L-tyrosine + 49 L-leucine + 13 L-lysine + 23 L-phenylalanine + 35 L-valine  (cytoplasm)

5907. YDR105C_COPII_TransM_ERGL1B_sec_Sec12p_Sar1p_Sec23p_Sec24p_Bet1p_Bos1p_complex Pre budding complex forming for soluble proteins
   H2O + GTP + YDR105C => H+ + phosphate + GDP + YDR105C_COP_coated  (endoplasmic reticulum)

5908. YDR105C Mature
   YDR105C => YDR105C_mature  (Golgi)

5909. YDR135C ERAD misfold sec Kar2p complex
   38 H2O + 38 ATP + YDR135C => 38 H+ + 38 phosphate + 38 ADP + YDR135C_misf  (endoplasmic reticulum)

5910. YDR135C_ERAD2B
   YDR135C_misf => YDR135C_misf_G1  (endoplasmic reticulum)

5911. YDR135C_ER no real function3
   YDR135C_misf_G1 => YDR135C_misf_G2  (endoplasmic reticulum)

5912. YDR135C_ER no real function4
   YDR135C_misf_G2 => YDR135C_misf_G3  (endoplasmic reticulum)

5913. YDR135C_GPImisfoldII
   YDR135C_misf_G3 => YDR135C_misf_G4  (endoplasmic reticulum)

5914. YDR135C_Survaliancecplx formation of misfoled protein_Yos9p_Hrd3p_Hrd1p_Usa1p_Der1p
   YDR135C_misf_G4 => YDR135C_misf_G5  (endoplasmic reticulum)

5915. YDR135C_cycle_accumulation
   YDR135C_misf => YDR135C_misf2  (endoplasmic reticulum)

5916. YDR135C cycle accumulation sec acc kar2p complex
   380 H2O + 380 ATP + YDR135C_misf2 => 380 H+ + 380 phosphate + 380 ADP + YDR135C_misfolding_acc  (endoplasmic reticulum)

5917. YDR135C ERAD sec Dsk2p Rad23p Uba1p complex
   YDR135C_misf_G6 => YDR135C_misfolding  (cytoplasm)

5918. YDR135C_degradation_misfolding_c
   YDR135C_misfolding => YDR135C_subunit  (cytoplasm)

5919. r_YDR135C_subunit_degradation
   1969 H2O + 1969 ATP + YDR135C_subunit => 1969 H+ + 1969 phosphate + 78 L-glutamate + 35 L-methionine + 99 L-alanine + 56 L-glutamine + 1969 ADP + 65 L-aspartate + 84 L-glycine + 68 L-arginine + 86 L-asparagine + 116 L-serine + 20 L-cysteine + 29 L-histidine + 124 L-isoleucine + 44 L-proline + 86 L-threonine + 24 L-tryptophan + 53 L-tyrosine + 184 L-leucine + 88 L-lysine + 78 L-phenylalanine + 99 L-valine  (cytoplasm)

5920. YDR135C_COPII_TransM_ERGL1B_sec_Sec12p_Sar1p_Sec23p_Sec24p_Bet1p_Bos1p_complex Pre budding complex forming for soluble proteins
   H2O + GTP + YDR135C => H+ + phosphate + GDP + YDR135C_COP_coated  (endoplasmic reticulum)

5921. YDR135C Mature
   YDR135C => YDR135C_mature  (Golgi)

5922. YDR148C folding into m
   YDR148C_peptide => YDR148C_folding  (mitochondrion)

5923. YDR148C Misfolding
   YDR148C_folding => YDR148C_misfolding  (mitochondrion)

5924. YDR148C Misfolding
   YDR148C_misfolding => YDR148C_subunit  (mitochondrion)

5925. YDR173C folding into n
   YDR173C_peptide => YDR173C_folding  (nucleus)

5926. YDR173C Misfolding
   YDR173C_folding => YDR173C_misfolding  (nucleus)

5927. YDR173C Misfolding
   YDR173C_misfolding => YDR173C_subunit  (nucleus)

5928. YDR178W folding into m
   YDR178W_peptide => YDR178W_folding  (mitochondrion)

5929. YDR178W Misfolding
   YDR178W_folding => YDR178W_misfolding  (mitochondrion)

5930. YDR178W Misfolding
   YDR178W_misfolding => YDR178W_subunit  (mitochondrion)

5931. YDR191W folding into n
   YDR191W_peptide => YDR191W_folding  (nucleus)

5932. YDR191W Misfolding
   YDR191W_folding => YDR191W_misfolding  (nucleus)

5933. YDR191W Misfolding
   YDR191W_misfolding => YDR191W_subunit  (nucleus)

5934. YDR196C ERAD misfold sec Kar2p complex
   6 H2O + 6 ATP + YDR196C => 6 H+ + 6 phosphate + 6 ADP + YDR196C_misf  (endoplasmic reticulum)

5935. YDR196C_ERAD2B
   YDR196C_misf => YDR196C_misf_G1  (endoplasmic reticulum)

5936. YDR196C_ER no real function3
   YDR196C_misf_G1 => YDR196C_misf_G2  (endoplasmic reticulum)

5937. YDR196C_ER no real function4
   YDR196C_misf_G2 => YDR196C_misf_G3  (endoplasmic reticulum)

5938. YDR196C_GPImisfoldII
   YDR196C_misf_G3 => YDR196C_misf_G4  (endoplasmic reticulum)

5939. YDR196C_Survaliancecplx formation of misfoled protein_Yos9p_Hrd3p_Hrd1p_Usa1p_Der1p
   YDR196C_misf_G4 => YDR196C_misf_G5  (endoplasmic reticulum)

5940. YDR196C_cycle_accumulation
   YDR196C_misf => YDR196C_misf2  (endoplasmic reticulum)

5941. YDR196C cycle accumulation sec acc kar2p complex
   60 H2O + 60 ATP + YDR196C_misf2 => 60 H+ + 60 phosphate + 60 ADP + YDR196C_misfolding_acc  (endoplasmic reticulum)

5942. YDR196C ERAD sec Dsk2p Rad23p Uba1p complex
   YDR196C_misf_G6 => YDR196C_misfolding  (cytoplasm)

5943. YDR196C_degradation_misfolding_c
   YDR196C_misfolding => YDR196C_subunit  (cytoplasm)

5944. r_YDR196C_subunit_degradation
   313 H2O + 313 ATP + YDR196C_subunit => 313 H+ + 313 phosphate + 16 L-glutamate + 9 L-methionine + 13 L-alanine + 11 L-glutamine + 313 ADP + 12 L-aspartate + 13 L-glycine + 14 L-arginine + 11 L-asparagine + 18 L-serine + 4 L-cysteine + 3 L-histidine + 14 L-isoleucine + 9 L-proline + 9 L-threonine + L-tryptophan + 11 L-tyrosine + 30 L-leucine + 18 L-lysine + 6 L-phenylalanine + 20 L-valine  (cytoplasm)

5945. YDR196C_s_COPII_normal_ERGL1A_sec_Sec12p_Sar1p_Sec23p_Sec24p_Erv29p_Bet1p_Bos1p_complex Pre budding complex forming for soluble proteins
   H2O + GTP + YDR196C => H+ + phosphate + GDP + YDR196C_COP_coated  (endoplasmic reticulum)

5946. YDR196C Mature
   YDR196C => YDR196C_mature  (Golgi)

5947. YDR196C_mature_GLER3_final demand
   YDR196C_mature => YDR196C_folding  (endoplasmic reticulum)

5948. YDR204W folding into m
   YDR204W_peptide => YDR204W_folding  (mitochondrion)

5949. YDR204W Misfolding
   YDR204W_folding => YDR204W_misfolding  (mitochondrion)

5950. YDR204W Misfolding
   YDR204W_misfolding => YDR204W_subunit  (mitochondrion)

5951. YDR208W folding into n
   YDR208W_peptide => YDR208W_folding  (nucleus)

5952. YDR208W Misfolding
   YDR208W_folding => YDR208W_misfolding  (nucleus)

5953. YDR208W Misfolding
   YDR208W_misfolding => YDR208W_subunit  (nucleus)

5954. YDR231C folding into m
   YDR231C_peptide => YDR231C_folding  (mitochondrion)

5955. YDR231C Misfolding
   YDR231C_folding => YDR231C_misfolding  (mitochondrion)

5956. YDR231C Misfolding
   YDR231C_misfolding => YDR231C_subunit  (mitochondrion)

5957. YDR232W folding into m
   YDR232W_peptide => YDR232W_folding  (mitochondrion)

5958. YDR232W Misfolding
   YDR232W_folding => YDR232W_misfolding  (mitochondrion)

5959. YDR232W Misfolding
   YDR232W_misfolding => YDR232W_subunit  (mitochondrion)

5960. YDR234W folding into m
   YDR234W_peptide => YDR234W_folding  (mitochondrion)

5961. YDR234W Misfolding
   YDR234W_folding => YDR234W_misfolding  (mitochondrion)

5962. YDR234W Misfolding
   YDR234W_misfolding => YDR234W_subunit  (mitochondrion)

5963. YDR236C folding into m
   YDR236C_peptide => YDR236C_folding  (mitochondrion)

5964. YDR236C Misfolding
   YDR236C_folding => YDR236C_misfolding  (mitochondrion)

5965. YDR236C Misfolding
   YDR236C_misfolding => YDR236C_subunit  (mitochondrion)

5966. YDR256C folding into m
   YDR256C_peptide => YDR256C_folding  (mitochondrion)

5967. YDR256C Misfolding
   YDR256C_folding => YDR256C_misfolding  (mitochondrion)

5968. YDR256C Misfolding
   YDR256C_misfolding => YDR256C_subunit  (mitochondrion)

5969. YDR261C_degradation_misfolding_c
   YDR261C_misfolding => YDR261C_subunit  (cytoplasm)

5970. r_YDR261C_subunit_degradation
   702 H2O + 702 ATP + YDR261C_subunit => 702 H+ + 702 phosphate + 27 L-glutamate + 4 L-methionine + 34 L-alanine + 22 L-glutamine + 702 ADP + 33 L-aspartate + 32 L-glycine + 12 L-arginine + 43 L-asparagine + 45 L-serine + 5 L-cysteine + 11 L-histidine + 35 L-isoleucine + 15 L-proline + 49 L-threonine + 17 L-tryptophan + 26 L-tyrosine + 53 L-leucine + 30 L-lysine + 24 L-phenylalanine + 24 L-valine  (cytoplasm)

5971. YDR261C M8 GLNG Golgi N linked glycosylation I sec ManI complex
   45 H2O + YDR261C_M8 => 45 D-mannose + YDR261C_M8_M5  (Golgi)

5972. YDR261C M8 GLNG Golgi N linked glycosylation II sec ManII complex
   15 H2O + YDR261C_M8_M5 => 15 D-mannose + YDR261C_M8_M3  (Golgi)

5973. YDR261C M8 GLNG Golgi N linked glycosylation III sec GnTI complex
   15 UDP-N-acetyl-alpha-D-glucosamine + YDR261C_M8_M3 => 15 H+ + 15 UDP + YDR261C_M8_GNG_M3GNA3  (Golgi)

5974. YDR261C M8 GLNG Golgi N linked glycosylation II sec GnTII complex
   15 UDP-N-acetyl-alpha-D-glucosamine + YDR261C_M8_GNG_M3GNA3 => 15 H+ + 15 UDP + YDR261C_M8_GNG_M3GNA4  (Golgi)

5975. YDR261C M8 GLNG Golgi N linked glycosylation II sec GalT complex
   30 UDP-D-galactose + YDR261C_M8_GNG_M3GNA4 => 30 UDP + YDR261C_M8_GNG_M3GNA4G2  (Golgi)

5976. YDR261C M8 GLNG Golgi N linked glycosylation II sec SiaT complex
   30 CMP-N-acetylneuraminate + YDR261C_M8_GNG_M3GNA4G2 => 30 CMP + YDR261C_M8_GNG_M3GNA4G2S2  (Golgi)

5977. YDR261C_M8_GNG_M3GNA4G2S2 Mature
   YDR261C_M8_GNG_M3GNA4G2S2 => YDR261C_M8_GNG_M3GNA4G2S2_mature  (Golgi)

5978. YDR268W folding into m
   YDR268W_peptide => YDR268W_folding  (mitochondrion)

5979. YDR268W Misfolding
   YDR268W_folding => YDR268W_misfolding  (mitochondrion)

5980. YDR268W Misfolding
   YDR268W_misfolding => YDR268W_subunit  (mitochondrion)

5981. YDR270W ERAD misfold sec Kar2p complex
   25 H2O + 25 ATP + YDR270W => 25 H+ + 25 phosphate + 25 ADP + YDR270W_misf  (endoplasmic reticulum)

5982. YDR270W_ERAD2B
   YDR270W_misf => YDR270W_misf_G1  (endoplasmic reticulum)

5983. YDR270W_ER no real function3
   YDR270W_misf_G1 => YDR270W_misf_G2  (endoplasmic reticulum)

5984. YDR270W_ER no real function4
   YDR270W_misf_G2 => YDR270W_misf_G3  (endoplasmic reticulum)

5985. YDR270W_GPImisfoldII
   YDR270W_misf_G3 => YDR270W_misf_G4  (endoplasmic reticulum)

5986. YDR270W_Survaliancecplx formation of misfoled protein_Yos9p_Hrd3p_Hrd1p_Usa1p_Der1p
   YDR270W_misf_G4 => YDR270W_misf_G5  (endoplasmic reticulum)

5987. YDR270W_cycle_accumulation
   YDR270W_misf => YDR270W_misf2  (endoplasmic reticulum)

5988. YDR270W cycle accumulation sec acc kar2p complex
   250 H2O + 250 ATP + YDR270W_misf2 => 250 H+ + 250 phosphate + 250 ADP + YDR270W_misfolding_acc  (endoplasmic reticulum)

5989. YDR270W ERAD sec Dsk2p Rad23p Uba1p complex
   YDR270W_misf_G6 => YDR270W_misfolding  (cytoplasm)

5990. YDR270W_degradation_misfolding_c
   YDR270W_misfolding => YDR270W_subunit  (cytoplasm)

5991. r_YDR270W_subunit_degradation
   1305 H2O + 1305 ATP + YDR270W_subunit => 1305 H+ + 1305 phosphate + 62 L-glutamate + 27 L-methionine + 63 L-alanine + 22 L-glutamine + 1305 ADP + 51 L-aspartate + 69 L-glycine + 25 L-arginine + 50 L-asparagine + 82 L-serine + 28 L-cysteine + 12 L-histidine + 96 L-isoleucine + 29 L-proline + 76 L-threonine + 9 L-tryptophan + 26 L-tyrosine + 90 L-leucine + 60 L-lysine + 45 L-phenylalanine + 83 L-valine  (cytoplasm)

5992. YDR270W_COPII_TransM_ERGL1B_sec_Sec12p_Sar1p_Sec23p_Sec24p_Bet1p_Bos1p_complex Pre budding complex forming for soluble proteins
   H2O + GTP + YDR270W => H+ + phosphate + GDP + YDR270W_COP_coated  (endoplasmic reticulum)

5993. YDR270W Mature
   YDR270W => YDR270W_mature  (Golgi)

5994. YDR270W mature transportFromGolgiToOthercompartment
   YDR270W_mature => YDR270W_folding  (Golgi)

5995. YDR284C ERAD misfold sec Kar2p complex
   7 H2O + 7 ATP + YDR284C => 7 H+ + 7 phosphate + 7 ADP + YDR284C_misf  (endoplasmic reticulum)

5996. YDR284C_ERAD2B
   YDR284C_misf => YDR284C_misf_G1  (endoplasmic reticulum)

5997. YDR284C_ER no real function3
   YDR284C_misf_G1 => YDR284C_misf_G2  (endoplasmic reticulum)

5998. YDR284C_ER no real function4
   YDR284C_misf_G2 => YDR284C_misf_G3  (endoplasmic reticulum)

5999. YDR284C_GPImisfoldII
   YDR284C_misf_G3 => YDR284C_misf_G4  (endoplasmic reticulum)

6000. YDR284C_Survaliancecplx formation of misfoled protein_Yos9p_Hrd3p_Hrd1p_Usa1p_Der1p
   YDR284C_misf_G4 => YDR284C_misf_G5  (endoplasmic reticulum)

6001. YDR284C_cycle_accumulation
   YDR284C_misf => YDR284C_misf2  (endoplasmic reticulum)

6002. YDR284C cycle accumulation sec acc kar2p complex
   70 H2O + 70 ATP + YDR284C_misf2 => 70 H+ + 70 phosphate + 70 ADP + YDR284C_misfolding_acc  (endoplasmic reticulum)

6003. YDR284C ERAD sec Dsk2p Rad23p Uba1p complex
   YDR284C_misf_G6 => YDR284C_misfolding  (cytoplasm)

6004. YDR284C_degradation_misfolding_c
   YDR284C_misfolding => YDR284C_subunit  (cytoplasm)

6005. r_YDR284C_subunit_degradation
   348 H2O + 348 ATP + YDR284C_subunit => 348 H+ + 348 phosphate + 11 L-glutamate + 9 L-methionine + 11 L-alanine + 7 L-glutamine + 348 ADP + 16 L-aspartate + 13 L-glycine + 15 L-arginine + 8 L-asparagine + 17 L-serine + 3 L-cysteine + 9 L-histidine + 19 L-isoleucine + 18 L-proline + 17 L-threonine + 4 L-tryptophan + 12 L-tyrosine + 41 L-leucine + 5 L-lysine + 21 L-phenylalanine + 13 L-valine  (cytoplasm)

6006. YDR284C_COPII_TransM_ERGL1B_sec_Sec12p_Sar1p_Sec23p_Sec24p_Bet1p_Bos1p_complex Pre budding complex forming for soluble proteins
   H2O + GTP + YDR284C => H+ + phosphate + GDP + YDR284C_COP_coated  (endoplasmic reticulum)

6007. YDR284C Mature
   YDR284C => YDR284C_mature  (Golgi)

6008. YDR294C ERAD misfold sec Kar2p complex
   15 H2O + 15 ATP + YDR294C => 15 H+ + 15 phosphate + 15 ADP + YDR294C_misf  (endoplasmic reticulum)

6009. YDR294C_ERAD2B
   YDR294C_misf => YDR294C_misf_G1  (endoplasmic reticulum)

6010. YDR294C_ER no real function3
   YDR294C_misf_G1 => YDR294C_misf_G2  (endoplasmic reticulum)

6011. YDR294C_ER no real function4
   YDR294C_misf_G2 => YDR294C_misf_G3  (endoplasmic reticulum)

6012. YDR294C_GPImisfoldII
   YDR294C_misf_G3 => YDR294C_misf_G4  (endoplasmic reticulum)

6013. YDR294C_Survaliancecplx formation of misfoled protein_Yos9p_Hrd3p_Hrd1p_Usa1p_Der1p
   YDR294C_misf_G4 => YDR294C_misf_G5  (endoplasmic reticulum)

6014. YDR294C_cycle_accumulation
   YDR294C_misf => YDR294C_misf2  (endoplasmic reticulum)

6015. YDR294C cycle accumulation sec acc kar2p complex
   150 H2O + 150 ATP + YDR294C_misf2 => 150 H+ + 150 phosphate + 150 ADP + YDR294C_misfolding_acc  (endoplasmic reticulum)

6016. YDR294C ERAD sec Dsk2p Rad23p Uba1p complex
   YDR294C_misf_G6 => YDR294C_misfolding  (cytoplasm)

6017. YDR294C_degradation_misfolding_c
   YDR294C_misfolding => YDR294C_subunit  (cytoplasm)

6018. r_YDR294C_subunit_degradation
   765 H2O + 765 ATP + YDR294C_subunit => 765 H+ + 765 phosphate + 29 L-glutamate + 19 L-methionine + 37 L-alanine + 15 L-glutamine + 765 ADP + 29 L-aspartate + 47 L-glycine + 21 L-arginine + 26 L-asparagine + 43 L-serine + 9 L-cysteine + 19 L-histidine + 37 L-isoleucine + 29 L-proline + 31 L-threonine + 7 L-tryptophan + 27 L-tyrosine + 59 L-leucine + 40 L-lysine + 24 L-phenylalanine + 42 L-valine  (cytoplasm)

6019. YDR294C_s_COPII_normal_ERGL1A_sec_Sec12p_Sar1p_Sec23p_Sec24p_Erv29p_Bet1p_Bos1p_complex Pre budding complex forming for soluble proteins
   H2O + GTP + YDR294C => H+ + phosphate + GDP + YDR294C_COP_coated  (endoplasmic reticulum)

6020. YDR294C Mature
   YDR294C => YDR294C_mature  (Golgi)

6021. YDR294C_mature_GLER3_final demand
   YDR294C_mature => YDR294C_folding  (endoplasmic reticulum)

6022. YDR297W ERAD misfold sec Kar2p complex
   9 H2O + 9 ATP + YDR297W => 9 H+ + 9 phosphate + 9 ADP + YDR297W_misf  (endoplasmic reticulum)

6023. YDR297W_ERAD2B
   YDR297W_misf => YDR297W_misf_G1  (endoplasmic reticulum)

6024. YDR297W_ER no real function3
   YDR297W_misf_G1 => YDR297W_misf_G2  (endoplasmic reticulum)

6025. YDR297W_ER no real function4
   YDR297W_misf_G2 => YDR297W_misf_G3  (endoplasmic reticulum)

6026. YDR297W_GPImisfoldII
   YDR297W_misf_G3 => YDR297W_misf_G4  (endoplasmic reticulum)

6027. YDR297W sec Cue1p Ubc6p Ubc7p Hrd1p Hrd3p Der1p complex
   YDR297W_misf_G4 => YDR297W_misf_G5  (endoplasmic reticulum)

6028. YDR297W_ERADM2_sec_Cue1p_Ubc6p_Ubc7p_Doa10p_complex
   YDR297W_misf_G4 => YDR297W_misf_G5  (endoplasmic reticulum)

6029. YDR297W_cycle_accumulation
   YDR297W_misf => YDR297W_misf2  (endoplasmic reticulum)

6030. YDR297W cycle accumulation sec acc kar2p complex
   90 H2O + 90 ATP + YDR297W_misf2 => 90 H+ + 90 phosphate + 90 ADP + YDR297W_misfolding_acc  (endoplasmic reticulum)

6031. YDR297W ERAD sec Dsk2p Rad23p Uba1p complex
   YDR297W_misf_G6 => YDR297W_misfolding  (cytoplasm)

6032. YDR297W_degradation_misfolding_c
   YDR297W_misfolding => YDR297W_subunit  (cytoplasm)

6033. r_YDR297W_subunit_degradation
   453 H2O + 453 ATP + YDR297W_subunit => 453 H+ + 453 phosphate + 22 L-glutamate + 15 L-methionine + 30 L-alanine + 12 L-glutamine + 453 ADP + 12 L-aspartate + 17 L-glycine + 11 L-arginine + 16 L-asparagine + 10 L-serine + L-cysteine + 18 L-histidine + 20 L-isoleucine + 15 L-proline + 20 L-threonine + 6 L-tryptophan + 17 L-tyrosine + 34 L-leucine + 25 L-lysine + 31 L-phenylalanine + 18 L-valine  (cytoplasm)

6034. YDR297W_COPII_TransM_ERGL1B_sec_Sec12p_Sar1p_Sec23p_Sec24p_Bet1p_Bos1p_complex Pre budding complex forming for soluble proteins
   H2O + GTP + YDR297W => H+ + phosphate + GDP + YDR297W_COP_coated  (endoplasmic reticulum)

6035. YDR297W Mature
   YDR297W => YDR297W_mature  (Golgi)

6036. YDR298C folding into m
   YDR298C_peptide => YDR298C_folding  (mitochondrion)

6037. YDR298C Misfolding
   YDR298C_folding => YDR298C_misfolding  (mitochondrion)

6038. YDR298C Misfolding
   YDR298C_misfolding => YDR298C_subunit  (mitochondrion)

6039. YDR302W ERAD misfold sec Kar2p complex
   6 H2O + 6 ATP + YDR302W => 6 H+ + 6 phosphate + 6 ADP + YDR302W_misf  (endoplasmic reticulum)

6040. YDR302W_ERAD2B
   YDR302W_misf => YDR302W_misf_G1  (endoplasmic reticulum)

6041. YDR302W_ER no real function3
   YDR302W_misf_G1 => YDR302W_misf_G2  (endoplasmic reticulum)

6042. YDR302W_ER no real function4
   YDR302W_misf_G2 => YDR302W_misf_G3  (endoplasmic reticulum)

6043. YDR302W_GPImisfoldII
   YDR302W_misf_G3 => YDR302W_misf_G4  (endoplasmic reticulum)

6044. YDR302W sec Cue1p Ubc6p Ubc7p Hrd1p Hrd3p Der1p complex
   YDR302W_misf_G4 => YDR302W_misf_G5  (endoplasmic reticulum)

6045. YDR302W_ERADM2_sec_Cue1p_Ubc6p_Ubc7p_Doa10p_complex
   YDR302W_misf_G4 => YDR302W_misf_G5  (endoplasmic reticulum)

6046. YDR302W_cycle_accumulation
   YDR302W_misf => YDR302W_misf2  (endoplasmic reticulum)

6047. YDR302W cycle accumulation sec acc kar2p complex
   60 H2O + 60 ATP + YDR302W_misf2 => 60 H+ + 60 phosphate + 60 ADP + YDR302W_misfolding_acc  (endoplasmic reticulum)

6048. YDR302W ERAD sec Dsk2p Rad23p Uba1p complex
   YDR302W_misf_G6 => YDR302W_misfolding  (cytoplasm)

6049. YDR302W_degradation_misfolding_c
   YDR302W_misfolding => YDR302W_subunit  (cytoplasm)

6050. r_YDR302W_subunit_degradation
   284 H2O + 284 ATP + YDR302W_subunit => 284 H+ + 284 phosphate + 2 L-glutamate + 5 L-methionine + 9 L-alanine + 4 L-glutamine + 284 ADP + 9 L-aspartate + 11 L-glycine + 6 L-arginine + 9 L-asparagine + 10 L-serine + 4 L-cysteine + 4 L-histidine + 15 L-isoleucine + 12 L-proline + 18 L-threonine + 7 L-tryptophan + 14 L-tyrosine + 28 L-leucine + 15 L-lysine + 15 L-phenylalanine + 23 L-valine  (cytoplasm)

6051. YDR302W_COPII_TransM_ERGL1B_sec_Sec12p_Sar1p_Sec23p_Sec24p_Bet1p_Bos1p_complex Pre budding complex forming for soluble proteins
   H2O + GTP + YDR302W => H+ + phosphate + GDP + YDR302W_COP_coated  (endoplasmic reticulum)

6052. YDR302W Mature
   YDR302W => YDR302W_mature  (Golgi)

6053. YDR315C folding into n
   YDR315C_peptide => YDR315C_folding  (nucleus)

6054. YDR315C Misfolding
   YDR315C_folding => YDR315C_misfolding  (nucleus)

6055. YDR315C Misfolding
   YDR315C_misfolding => YDR315C_subunit  (nucleus)

6056. YDR322C_A folding into m
   YDR322C_A_peptide => YDR322C_A_folding  (mitochondrion)

6057. YDR322C_A Misfolding
   YDR322C_A_folding => YDR322C_A_misfolding  (mitochondrion)

6058. YDR322C_A Misfolding
   YDR322C_A_misfolding => YDR322C_A_subunit  (mitochondrion)

6059. YDR342C_degradation_misfolding_c
   YDR342C_misfolding => YDR342C_subunit  (cytoplasm)

6060. r_YDR342C_subunit_degradation
   741 H2O + 741 ATP + YDR342C_subunit => 741 H+ + 741 phosphate + 29 L-glutamate + 21 L-methionine + 45 L-alanine + 13 L-glutamine + 741 ADP + 15 L-aspartate + 53 L-glycine + 20 L-arginine + 18 L-asparagine + 44 L-serine + 11 L-cysteine + 6 L-histidine + 47 L-isoleucine + 22 L-proline + 33 L-threonine + 13 L-tryptophan + 25 L-tyrosine + 41 L-leucine + 26 L-lysine + 35 L-phenylalanine + 54 L-valine  (cytoplasm)

6061. YDR342C M8 GLNG Golgi N linked glycosylation I sec ManI complex
   6 H2O + YDR342C_M8 => 6 D-mannose + YDR342C_M8_M5  (Golgi)

6062. YDR342C M8 GLNG Golgi N linked glycosylation II sec ManII complex
   2 H2O + YDR342C_M8_M5 => 2 D-mannose + YDR342C_M8_M3  (Golgi)

6063. YDR342C M8 GLNG Golgi N linked glycosylation III sec GnTI complex
   2 UDP-N-acetyl-alpha-D-glucosamine + YDR342C_M8_M3 => 2 H+ + 2 UDP + YDR342C_M8_GNG_M3GNA3  (Golgi)

6064. YDR342C M8 GLNG Golgi N linked glycosylation II sec GnTII complex
   2 UDP-N-acetyl-alpha-D-glucosamine + YDR342C_M8_GNG_M3GNA3 => 2 H+ + 2 UDP + YDR342C_M8_GNG_M3GNA4  (Golgi)

6065. YDR342C M8 GLNG Golgi N linked glycosylation II sec GalT complex
   4 UDP-D-galactose + YDR342C_M8_GNG_M3GNA4 => 4 UDP + YDR342C_M8_GNG_M3GNA4G2  (Golgi)

6066. YDR342C M8 GLNG Golgi N linked glycosylation II sec SiaT complex
   4 CMP-N-acetylneuraminate + YDR342C_M8_GNG_M3GNA4G2 => 4 CMP + YDR342C_M8_GNG_M3GNA4G2S2  (Golgi)

6067. YDR342C_M8_GNG_M3GNA4G2S2 Mature
   YDR342C_M8_GNG_M3GNA4G2S2 => YDR342C_M8_GNG_M3GNA4G2S2_mature  (Golgi)

6068. YDR343C_degradation_misfolding_c
   YDR343C_misfolding => YDR343C_subunit  (cytoplasm)

6069. r_YDR343C_subunit_degradation
   741 H2O + 741 ATP + YDR343C_subunit => 741 H+ + 741 phosphate + 29 L-glutamate + 21 L-methionine + 46 L-alanine + 13 L-glutamine + 741 ADP + 15 L-aspartate + 53 L-glycine + 20 L-arginine + 18 L-asparagine + 44 L-serine + 11 L-cysteine + 6 L-histidine + 47 L-isoleucine + 22 L-proline + 32 L-threonine + 13 L-tryptophan + 25 L-tyrosine + 41 L-leucine + 26 L-lysine + 35 L-phenylalanine + 54 L-valine  (cytoplasm)

6070. YDR343C M8 GLNG Golgi N linked glycosylation I sec ManI complex
   6 H2O + YDR343C_M8 => 6 D-mannose + YDR343C_M8_M5  (Golgi)

6071. YDR343C M8 GLNG Golgi N linked glycosylation II sec ManII complex
   2 H2O + YDR343C_M8_M5 => 2 D-mannose + YDR343C_M8_M3  (Golgi)

6072. YDR343C M8 GLNG Golgi N linked glycosylation III sec GnTI complex
   2 UDP-N-acetyl-alpha-D-glucosamine + YDR343C_M8_M3 => 2 H+ + 2 UDP + YDR343C_M8_GNG_M3GNA3  (Golgi)

6073. YDR343C M8 GLNG Golgi N linked glycosylation II sec GnTII complex
   2 UDP-N-acetyl-alpha-D-glucosamine + YDR343C_M8_GNG_M3GNA3 => 2 H+ + 2 UDP + YDR343C_M8_GNG_M3GNA4  (Golgi)

6074. YDR343C M8 GLNG Golgi N linked glycosylation II sec GalT complex
   4 UDP-D-galactose + YDR343C_M8_GNG_M3GNA4 => 4 UDP + YDR343C_M8_GNG_M3GNA4G2  (Golgi)

6075. YDR343C M8 GLNG Golgi N linked glycosylation II sec SiaT complex
   4 CMP-N-acetylneuraminate + YDR343C_M8_GNG_M3GNA4G2 => 4 CMP + YDR343C_M8_GNG_M3GNA4G2S2  (Golgi)

6076. YDR343C_M8_GNG_M3GNA4G2S2 Mature
   YDR343C_M8_GNG_M3GNA4G2S2 => YDR343C_M8_GNG_M3GNA4G2S2_mature  (Golgi)

6077. YDR345C_degradation_misfolding_c
   YDR345C_misfolding => YDR345C_subunit  (cytoplasm)

6078. r_YDR345C_subunit_degradation
   737 H2O + 737 ATP + YDR345C_subunit => 737 H+ + 737 phosphate + 22 L-glutamate + 26 L-methionine + 42 L-alanine + 18 L-glutamine + 737 ADP + 19 L-aspartate + 57 L-glycine + 17 L-arginine + 24 L-asparagine + 41 L-serine + 15 L-cysteine + 3 L-histidine + 41 L-isoleucine + 21 L-proline + 31 L-threonine + 11 L-tryptophan + 28 L-tyrosine + 36 L-leucine + 24 L-lysine + 43 L-phenylalanine + 49 L-valine  (cytoplasm)

6079. YDR345C M8 GLNG Golgi N linked glycosylation I sec ManI complex
   6 H2O + YDR345C_M8 => 6 D-mannose + YDR345C_M8_M5  (Golgi)

6080. YDR345C M8 GLNG Golgi N linked glycosylation II sec ManII complex
   2 H2O + YDR345C_M8_M5 => 2 D-mannose + YDR345C_M8_M3  (Golgi)

6081. YDR345C M8 GLNG Golgi N linked glycosylation III sec GnTI complex
   2 UDP-N-acetyl-alpha-D-glucosamine + YDR345C_M8_M3 => 2 H+ + 2 UDP + YDR345C_M8_GNG_M3GNA3  (Golgi)

6082. YDR345C M8 GLNG Golgi N linked glycosylation II sec GnTII complex
   2 UDP-N-acetyl-alpha-D-glucosamine + YDR345C_M8_GNG_M3GNA3 => 2 H+ + 2 UDP + YDR345C_M8_GNG_M3GNA4  (Golgi)

6083. YDR345C M8 GLNG Golgi N linked glycosylation II sec GalT complex
   4 UDP-D-galactose + YDR345C_M8_GNG_M3GNA4 => 4 UDP + YDR345C_M8_GNG_M3GNA4G2  (Golgi)

6084. YDR345C M8 GLNG Golgi N linked glycosylation II sec SiaT complex
   4 CMP-N-acetylneuraminate + YDR345C_M8_GNG_M3GNA4G2 => 4 CMP + YDR345C_M8_GNG_M3GNA4G2S2  (Golgi)

6085. YDR345C_M8_GNG_M3GNA4G2S2 Mature
   YDR345C_M8_GNG_M3GNA4G2S2 => YDR345C_M8_GNG_M3GNA4G2S2_mature  (Golgi)

6086. YDR352W ERAD misfold sec Kar2p complex
   8 H2O + 8 ATP + YDR352W => 8 H+ + 8 phosphate + 8 ADP + YDR352W_misf  (endoplasmic reticulum)

6087. YDR352W_ERAD2B
   YDR352W_misf => YDR352W_misf_G1  (endoplasmic reticulum)

6088. YDR352W_ER no real function3
   YDR352W_misf_G1 => YDR352W_misf_G2  (endoplasmic reticulum)

6089. YDR352W_ER no real function4
   YDR352W_misf_G2 => YDR352W_misf_G3  (endoplasmic reticulum)

6090. YDR352W_GPImisfoldII
   YDR352W_misf_G3 => YDR352W_misf_G4  (endoplasmic reticulum)

6091. YDR352W_Survaliancecplx formation of misfoled protein_Yos9p_Hrd3p_Hrd1p_Usa1p_Der1p
   YDR352W_misf_G4 => YDR352W_misf_G5  (endoplasmic reticulum)

6092. YDR352W_cycle_accumulation
   YDR352W_misf => YDR352W_misf2  (endoplasmic reticulum)

6093. YDR352W cycle accumulation sec acc kar2p complex
   80 H2O + 80 ATP + YDR352W_misf2 => 80 H+ + 80 phosphate + 80 ADP + YDR352W_misfolding_acc  (endoplasmic reticulum)

6094. YDR352W ERAD sec Dsk2p Rad23p Uba1p complex
   YDR352W_misf_G6 => YDR352W_misfolding  (cytoplasm)

6095. YDR352W_degradation_misfolding_c
   YDR352W_misfolding => YDR352W_subunit  (cytoplasm)

6096. r_YDR352W_subunit_degradation
   384 H2O + 384 ATP + YDR352W_subunit => 384 H+ + 384 phosphate + 19 L-glutamate + 3 L-methionine + 20 L-alanine + 14 L-glutamine + 384 ADP + 11 L-aspartate + 21 L-glycine + 13 L-arginine + 12 L-asparagine + 28 L-serine + 4 L-cysteine + 3 L-histidine + 22 L-isoleucine + 13 L-proline + 21 L-threonine + 2 L-tryptophan + 17 L-tyrosine + 40 L-leucine + 8 L-lysine + 15 L-phenylalanine + 11 L-valine  (cytoplasm)

6097. YDR352W_COPII_TransM_ERGL1B_sec_Sec12p_Sar1p_Sec23p_Sec24p_Bet1p_Bos1p_complex Pre budding complex forming for soluble proteins
   H2O + GTP + YDR352W => H+ + phosphate + GDP + YDR352W_COP_coated  (endoplasmic reticulum)

6098. YDR352W Mature
   YDR352W => YDR352W_mature  (Golgi)

6099. YDR353W_DSB_PDI_BIP_NEFS_complex Formation of folding complex with Kar2ATP and disulfide bond formation
   8 H2O + 8 ATP + YDR353W => 8 H+ + 8 phosphate + 8 ADP + YDR353W_Kar2ATPcplx  (endoplasmic reticulum)

6100. YDR353W DSB ERAD sec Dsk2p Rad23p Uba1p complex
   YDR353W_DSB_misf_G6 => YDR353W_misfolding  (cytoplasm)

6101. YDR353W_degradation_misfolding_c
   YDR353W_misfolding => YDR353W_subunit  (cytoplasm)

6102. r_YDR353W_subunit_degradation
   414 H2O + 414 ATP + YDR353W_subunit => 414 H+ + 414 phosphate + 24 L-glutamate + 10 L-methionine + 36 L-alanine + 8 L-glutamine + 414 ADP + 15 L-aspartate + 29 L-glycine + 10 L-arginine + 10 L-asparagine + 19 L-serine + 4 L-cysteine + 5 L-histidine + 22 L-isoleucine + 13 L-proline + 28 L-threonine + 2 L-tryptophan + 9 L-tyrosine + 24 L-leucine + 24 L-lysine + 11 L-phenylalanine + 17 L-valine  (cytoplasm)

6103. YDR353W_DSB Mature
   YDR353W_DSB => YDR353W_DSB_mature  (Golgi)

6104. YDR354W folding into n
   YDR354W_peptide => YDR354W_folding  (nucleus)

6105. YDR354W Misfolding
   YDR354W_folding => YDR354W_misfolding  (nucleus)

6106. YDR354W Misfolding
   YDR354W_misfolding => YDR354W_subunit  (nucleus)

6107. YDR367W ERAD misfold sec Kar2p complex
   6 H2O + 6 ATP + YDR367W => 6 H+ + 6 phosphate + 6 ADP + YDR367W_misf  (endoplasmic reticulum)

6108. YDR367W_ERAD2B
   YDR367W_misf => YDR367W_misf_G1  (endoplasmic reticulum)

6109. YDR367W_ER no real function3
   YDR367W_misf_G1 => YDR367W_misf_G2  (endoplasmic reticulum)

6110. YDR367W_ER no real function4
   YDR367W_misf_G2 => YDR367W_misf_G3  (endoplasmic reticulum)

6111. YDR367W_GPImisfoldII
   YDR367W_misf_G3 => YDR367W_misf_G4  (endoplasmic reticulum)

6112. YDR367W_Survaliancecplx formation of misfoled protein_Yos9p_Hrd3p_Hrd1p_Usa1p_Der1p
   YDR367W_misf_G4 => YDR367W_misf_G5  (endoplasmic reticulum)

6113. YDR367W_cycle_accumulation
   YDR367W_misf => YDR367W_misf2  (endoplasmic reticulum)

6114. YDR367W cycle accumulation sec acc kar2p complex
   60 H2O + 60 ATP + YDR367W_misf2 => 60 H+ + 60 phosphate + 60 ADP + YDR367W_misfolding_acc  (endoplasmic reticulum)

6115. YDR367W ERAD sec Dsk2p Rad23p Uba1p complex
   YDR367W_misf_G6 => YDR367W_misfolding  (cytoplasm)

6116. YDR367W_degradation_misfolding_c
   YDR367W_misfolding => YDR367W_subunit  (cytoplasm)

6117. r_YDR367W_subunit_degradation
   260 H2O + 260 ATP + YDR367W_subunit => 260 H+ + 260 phosphate + 8 L-glutamate + 3 L-methionine + 8 L-alanine + 9 L-glutamine + 260 ADP + 8 L-aspartate + 9 L-glycine + 4 L-arginine + 10 L-asparagine + 14 L-serine + 5 L-cysteine + 4 L-histidine + 19 L-isoleucine + 5 L-proline + 16 L-threonine + 6 L-tryptophan + 9 L-tyrosine + 28 L-leucine + 12 L-lysine + 14 L-phenylalanine + 10 L-valine  (cytoplasm)

6118. YDR367W_COPII_TransM_ERGL1B_sec_Sec12p_Sar1p_Sec23p_Sec24p_Bet1p_Bos1p_complex Pre budding complex forming for soluble proteins
   H2O + GTP + YDR367W => H+ + phosphate + GDP + YDR367W_COP_coated  (endoplasmic reticulum)

6119. YDR367W Mature
   YDR367W => YDR367W_mature  (Golgi)

6120. YDR371W_degradation_misfolding_c
   YDR371W_misfolding => YDR371W_subunit  (cytoplasm)

6121. r_YDR371W_subunit_degradation
   620 H2O + 620 ATP + YDR371W_subunit => 620 H+ + 620 phosphate + 27 L-glutamate + 10 L-methionine + 15 L-alanine + 12 L-glutamine + 620 ADP + 30 L-aspartate + 34 L-glycine + 17 L-arginine + 41 L-asparagine + 42 L-serine + 4 L-cysteine + 13 L-histidine + 34 L-isoleucine + 16 L-proline + 17 L-threonine + 9 L-tryptophan + 28 L-tyrosine + 35 L-leucine + 42 L-lysine + 32 L-phenylalanine + 20 L-valine  (cytoplasm)

6122. YDR371W M8 GLNG Golgi N linked glycosylation I sec ManI complex
   12 H2O + YDR371W_M8 => 12 D-mannose + YDR371W_M8_M5  (Golgi)

6123. YDR371W M8 GLNG Golgi N linked glycosylation II sec ManII complex
   4 H2O + YDR371W_M8_M5 => 4 D-mannose + YDR371W_M8_M3  (Golgi)

6124. YDR371W M8 GLNG Golgi N linked glycosylation III sec GnTI complex
   4 UDP-N-acetyl-alpha-D-glucosamine + YDR371W_M8_M3 => 4 H+ + 4 UDP + YDR371W_M8_GNG_M3GNA3  (Golgi)

6125. YDR371W M8 GLNG Golgi N linked glycosylation II sec GnTII complex
   4 UDP-N-acetyl-alpha-D-glucosamine + YDR371W_M8_GNG_M3GNA3 => 4 H+ + 4 UDP + YDR371W_M8_GNG_M3GNA4  (Golgi)

6126. YDR371W M8 GLNG Golgi N linked glycosylation II sec GalT complex
   8 UDP-D-galactose + YDR371W_M8_GNG_M3GNA4 => 8 UDP + YDR371W_M8_GNG_M3GNA4G2  (Golgi)

6127. YDR371W M8 GLNG Golgi N linked glycosylation II sec SiaT complex
   8 CMP-N-acetylneuraminate + YDR371W_M8_GNG_M3GNA4G2 => 8 CMP + YDR371W_M8_GNG_M3GNA4G2S2  (Golgi)

6128. YDR371W_M8_GNG_M3GNA4G2S2 Mature
   YDR371W_M8_GNG_M3GNA4G2S2 => YDR371W_M8_GNG_M3GNA4G2S2_mature  (Golgi)

6129. YDR373W ERAD misfold sec Kar2p complex
   5 H2O + 5 ATP + YDR373W => 5 H+ + 5 phosphate + 5 ADP + YDR373W_misf  (endoplasmic reticulum)

6130. YDR373W_ERAD2B
   YDR373W_misf => YDR373W_misf_G1  (endoplasmic reticulum)

6131. YDR373W_ER no real function3
   YDR373W_misf_G1 => YDR373W_misf_G2  (endoplasmic reticulum)

6132. YDR373W_ER no real function4
   YDR373W_misf_G2 => YDR373W_misf_G3  (endoplasmic reticulum)

6133. YDR373W_GPImisfoldII
   YDR373W_misf_G3 => YDR373W_misf_G4  (endoplasmic reticulum)

6134. YDR373W_Survaliancecplx formation of misfoled protein_Yos9p_Hrd3p_Hrd1p_Usa1p_Der1p
   YDR373W_misf_G4 => YDR373W_misf_G5  (endoplasmic reticulum)

6135. YDR373W_cycle_accumulation
   YDR373W_misf => YDR373W_misf2  (endoplasmic reticulum)

6136. YDR373W cycle accumulation sec acc kar2p complex
   50 H2O + 50 ATP + YDR373W_misf2 => 50 H+ + 50 phosphate + 50 ADP + YDR373W_misfolding_acc  (endoplasmic reticulum)

6137. YDR373W ERAD sec Dsk2p Rad23p Uba1p complex
   YDR373W_misf_G6 => YDR373W_misfolding  (cytoplasm)

6138. YDR373W_degradation_misfolding_c
   YDR373W_misfolding => YDR373W_subunit  (cytoplasm)

6139. r_YDR373W_subunit_degradation
   247 H2O + 247 ATP + YDR373W_subunit => 247 H+ + 247 phosphate + 15 L-glutamate + 8 L-methionine + 7 L-alanine + 5 L-glutamine + 247 ADP + 17 L-aspartate + 12 L-glycine + 7 L-arginine + 7 L-asparagine + 12 L-serine + 2 L-cysteine + 4 L-histidine + 11 L-isoleucine + 5 L-proline + 13 L-threonine + 2 L-tryptophan + 7 L-tyrosine + 18 L-leucine + 15 L-lysine + 16 L-phenylalanine + 8 L-valine  (cytoplasm)

6140. YDR373W_s_COPII_normal_ERGL1A_sec_Sec12p_Sar1p_Sec23p_Sec24p_Erv29p_Bet1p_Bos1p_complex Pre budding complex forming for soluble proteins
   H2O + GTP + YDR373W => H+ + phosphate + GDP + YDR373W_COP_coated  (endoplasmic reticulum)

6141. YDR373W Mature
   YDR373W => YDR373W_mature  (Golgi)

6142. YDR376W folding into m
   YDR376W_peptide => YDR376W_folding  (mitochondrion)

6143. YDR376W Misfolding
   YDR376W_folding => YDR376W_misfolding  (mitochondrion)